Degradation of aromatic compounds - Streptococcus iners
KEGG pathway sins01220
Organism: Streptococcus iners (Prokaryotes > Bacteria > Bacilli > Streptococcus)
Projected from a reference pathway through KEGG orthologs, so not all of it need apply to this organism.
Only part of this genome's gene assignments is listed here.
Class: Pathway map

[Reactions]
- Acetaldehyde => Acetyl-CoA. Acetaldehyde + CoA + NAD+ <=> Acetyl-CoA + NADH + H+ (R00228, EC 1.2.1.10). Catalysed by acetaldehyde dehydrogenase / alcohol dehydrogenase: adhE (PW252_09865).
- 1-Hydroxymethylnaphthalene => 1-Naphthaldehyde. 1-Hydroxymethylnaphthalene + NAD+ <=> 1-Naphthaldehyde + NADH + H+ (R06917, EC 1.1.1.1). Catalysed by acetaldehyde dehydrogenase / alcohol dehydrogenase: adhE; alcohol dehydrogenase, propanol-preferring: adhP (PW252_09870).
- (2-Naphthyl)methanol => 2-Naphthaldehyde. (2-Naphthyl)methanol + NAD+ <=> 2-Naphthaldehyde + NADH + H+ (R06927, EC 1.1.1.1). Catalysed by acetaldehyde dehydrogenase / alcohol dehydrogenase: adhE; alcohol dehydrogenase, propanol-preferring: adhP.
